One subsystem of ecModel (SysBioChalmers/EnzymeConstrained_humanModels), a genome-scale metabolic model of Homo sapiens: 311 reactions and 12 genes (part 1 of 2).

1. (arm)
   docosanoyl-CoA + FAD => pmet_HMR_3107  (mitochondria)
   Genes: ACADVL or ACADM or ACAD9

2. (No1)
   6.825e-06 prot_P49748 [extracellular] + pmet_HMR_3107 [mitochondria] => (2E)-docosenoyl-CoA [mitochondria] + FADH2 [mitochondria]
   Genes: ACADVL

3. (No1)
   (2E)-docosenoyl-CoA [mitochondria] + H2O [mitochondria] + 4.9017e-08 prot_P30084 [extracellular] + 4.9017e-08 prot_P40939 [extracellular] + 4.9017e-08 prot_Q08426 [extracellular] => 3-hydroxydocosanoyl-CoA [mitochondria]
   Genes: HADHA and EHHADH and ECHS1

4. (No1)
   3-hydroxydocosanoyl-CoA [mitochondria] + NAD+ [mitochondria] + 1.5288e-07 prot_P40939 [extracellular] + 1.5288e-07 prot_Q16836 [extracellular] + 1.5288e-07 prot_Q99714 [extracellular] => 3-oxodocosanoyl-CoA [mitochondria] + H+ [mitochondria] + NADH [mitochondria]
   Genes: HSD17B10 and HADHA and HADH

5. (No1)
   3-oxodocosanoyl-CoA [mitochondria] + CoA [mitochondria] + 1.8769e-05 prot_P40939 [extracellular] + 1.8769e-05 prot_P42765 [extracellular] + 1.8769e-05 prot_P55084 [extracellular] => acetyl-CoA [mitochondria] + eicosanoyl-CoA [mitochondria]
   Genes: HADHA and HADHB and ACAA2

6. (arm)
   eicosanoyl-CoA + FAD => pmet_HMR_3111  (mitochondria)
   Genes: ACADVL or ACADM or ACAD9

7. (No1)
   6.825e-06 prot_P49748 [extracellular] + pmet_HMR_3111 [mitochondria] => (2E)-eicosenoyl-CoA [mitochondria] + FADH2 [mitochondria]
   Genes: ACADVL

8. (No1)
   (2E)-eicosenoyl-CoA [mitochondria] + H2O [mitochondria] + 4.9017e-08 prot_P30084 [extracellular] + 4.9017e-08 prot_P40939 [extracellular] + 4.9017e-08 prot_Q08426 [extracellular] => 3-hydroxyeicosanoyl-CoA [mitochondria]
   Genes: HADHA and EHHADH and ECHS1

9. (No1)
   3-hydroxyeicosanoyl-CoA [mitochondria] + NAD+ [mitochondria] + 1.5288e-07 prot_P40939 [extracellular] + 1.5288e-07 prot_Q16836 [extracellular] + 1.5288e-07 prot_Q99714 [extracellular] => 3-oxoeicosanoyl-CoA [mitochondria] + H+ [mitochondria] + NADH [mitochondria]
   Genes: HSD17B10 and HADHA and HADH

10. (No1)
   3-oxoeicosanoyl-CoA [mitochondria] + CoA [mitochondria] + 1.8769e-05 prot_P40939 [extracellular] + 1.8769e-05 prot_P42765 [extracellular] + 1.8769e-05 prot_P55084 [extracellular] => acetyl-CoA [mitochondria] + stearoyl-CoA [mitochondria]
   Genes: HADHA and HADHB and ACAA2

11. (arm)
   FAD + stearoyl-CoA => pmet_HMR_3115  (mitochondria)
   Genes: ACADVL or ACADM or ACAD9

12. (No1)
   6.825e-06 prot_P49748 [extracellular] + pmet_HMR_3115 [mitochondria] => (2E)-octadecenoyl-CoA [mitochondria] + FADH2 [mitochondria]
   Genes: ACADVL

13. (No1)
   (2E)-octadecenoyl-CoA [mitochondria] + H2O [mitochondria] + 4.9017e-08 prot_P30084 [extracellular] + 4.9017e-08 prot_P40939 [extracellular] + 4.9017e-08 prot_Q08426 [extracellular] => 3-hydroxyoctadecanoyl-CoA [mitochondria]
   Genes: HADHA and EHHADH and ECHS1

14. (No1)
   3-hydroxyoctadecanoyl-CoA [mitochondria] + NAD+ [mitochondria] + 1.5288e-07 prot_P40939 [extracellular] + 1.5288e-07 prot_Q16836 [extracellular] + 1.5288e-07 prot_Q99714 [extracellular] => 3-oxooctadecanoyl-CoA [mitochondria] + H+ [mitochondria] + NADH [mitochondria]
   Genes: HSD17B10 and HADHA and HADH

15. (No1)
   3-oxooctadecanoyl-CoA [mitochondria] + CoA [mitochondria] + 1.8769e-05 prot_P40939 [extracellular] + 1.8769e-05 prot_P42765 [extracellular] + 1.8769e-05 prot_P55084 [extracellular] => acetyl-CoA [mitochondria] + palmitoyl-CoA [mitochondria]
   Genes: HADHA and HADHB and ACAA2

16. (arm)
   FAD + palmitoyl-CoA => pmet_HMR_3121  (mitochondria)
   Genes: ACADVL or ACADM or ACAD9

17. (No1)
   0.00012801 prot_P49748 [extracellular] + pmet_HMR_3121 [mitochondria] => (2E)-hexadecenoyl-CoA [mitochondria] + FADH2 [mitochondria]
   Genes: ACADVL

18. (No1)
   (2E)-hexadecenoyl-CoA [mitochondria] + H2O [mitochondria] + 4.9017e-08 prot_P30084 [extracellular] + 4.9017e-08 prot_P40939 [extracellular] + 4.9017e-08 prot_Q08426 [extracellular] => (S)-3-hydroxyhexadecanoyl-CoA [mitochondria]
   Genes: HADHA and EHHADH and ECHS1

19. (No1)
   (S)-3-hydroxyhexadecanoyl-CoA [mitochondria] + NAD+ [mitochondria] + 1.5288e-07 prot_P40939 [extracellular] + 1.5288e-07 prot_Q16836 [extracellular] + 1.5288e-07 prot_Q99714 [extracellular] => 3-oxopalmitoyl-CoA [mitochondria] + H+ [mitochondria] + NADH [mitochondria]
   Genes: HSD17B10 and HADHA and HADH

20. (No1)
   3-oxopalmitoyl-CoA [mitochondria] + CoA [mitochondria] + 1.8769e-05 prot_P40939 [extracellular] + 1.8769e-05 prot_P42765 [extracellular] + 1.8769e-05 prot_P55084 [extracellular] => acetyl-CoA [mitochondria] + myristoyl-CoA [mitochondria]
   Genes: HADHA and HADHB and ACAA2

21. (arm)
   FAD + myristoyl-CoA => pmet_HMR_3128  (mitochondria)
   Genes: ACADVL or ACADM or ACAD9

22. (No1)
   6.825e-06 prot_P49748 [extracellular] + pmet_HMR_3128 [mitochondria] => (2E)-tetradecenoyl-CoA [mitochondria] + FADH2 [mitochondria]
   Genes: ACADVL

23. (No1)
   (2E)-tetradecenoyl-CoA [mitochondria] + H2O [mitochondria] + 4.9017e-08 prot_P30084 [extracellular] + 4.9017e-08 prot_P40939 [extracellular] + 4.9017e-08 prot_Q08426 [extracellular] => (S)-3-hydroxytetradecanoyl-CoA [mitochondria]
   Genes: HADHA and EHHADH and ECHS1

24. (No1)
   (S)-3-hydroxytetradecanoyl-CoA [mitochondria] + NAD+ [mitochondria] + 1.5288e-07 prot_P40939 [extracellular] + 1.5288e-07 prot_Q16836 [extracellular] + 1.5288e-07 prot_Q99714 [extracellular] => 3-oxotetradecanoyl-CoA [mitochondria] + H+ [mitochondria] + NADH [mitochondria]
   Genes: HSD17B10 and HADHA and HADH

25. (No1)
   3-oxotetradecanoyl-CoA [mitochondria] + CoA [mitochondria] + 1.8769e-05 prot_P40939 [extracellular] + 1.8769e-05 prot_P42765 [extracellular] + 1.8769e-05 prot_P55084 [extracellular] => acetyl-CoA [mitochondria] + lauroyl-CoA [mitochondria]
   Genes: HADHA and HADHB and ACAA2

26. (arm)
   FAD + lauroyl-CoA => pmet_HMR_3135  (mitochondria)
   Genes: ACADVL or ACADM or ACAD9

27. (No1)
   6.825e-06 prot_P49748 [extracellular] + pmet_HMR_3135 [mitochondria] => (2E)-dodecenoyl-CoA [mitochondria] + FADH2 [mitochondria]
   Genes: ACADVL

28. (No1)
   (2E)-dodecenoyl-CoA [mitochondria] + H2O [mitochondria] + 4.9017e-08 prot_P30084 [extracellular] + 4.9017e-08 prot_P40939 [extracellular] + 4.9017e-08 prot_Q08426 [extracellular] => (S)-3-hydroxydodecanoyl-CoA [mitochondria]
   Genes: HADHA and EHHADH and ECHS1

29. (No1)
   (S)-3-hydroxydodecanoyl-CoA [mitochondria] + NAD+ [mitochondria] + 1.5288e-07 prot_P40939 [extracellular] + 1.5288e-07 prot_Q16836 [extracellular] + 1.5288e-07 prot_Q99714 [extracellular] => 3-oxododecanoyl-CoA [mitochondria] + H+ [mitochondria] + NADH [mitochondria]
   Genes: HSD17B10 and HADHA and HADH

30. (No1)
   3-oxododecanoyl-CoA [mitochondria] + CoA [mitochondria] + 1.8769e-05 prot_P40939 [extracellular] + 1.8769e-05 prot_P42765 [extracellular] + 1.8769e-05 prot_P55084 [extracellular] => acetyl-CoA [mitochondria] + decanoyl-CoA [mitochondria]
   Genes: HADHA and HADHB and ACAA2

31. (arm)
   decanoyl-CoA + FAD => pmet_HMR_3142  (mitochondria)
   Genes: ACADM or ACAD9

32. (No1)
   2.3742e-05 prot_P11310 [extracellular] + pmet_HMR_3142 [mitochondria] => (2E)-decenoyl-CoA [mitochondria] + FADH2 [mitochondria]
   Genes: ACADM

33. (No1)
   (2E)-decenoyl-CoA [mitochondria] + H2O [mitochondria] + 4.9017e-08 prot_P30084 [extracellular] + 4.9017e-08 prot_P40939 [extracellular] + 4.9017e-08 prot_Q08426 [extracellular] => (S)-hydroxydecanoyl-CoA [mitochondria]
   Genes: HADHA and EHHADH and ECHS1

34. (No1)
   (S)-hydroxydecanoyl-CoA [mitochondria] + NAD+ [mitochondria] + 1.5288e-07 prot_P40939 [extracellular] + 1.5288e-07 prot_Q16836 [extracellular] + 1.5288e-07 prot_Q99714 [extracellular] => 3-oxodecanoyl-CoA [mitochondria] + H+ [mitochondria] + NADH [mitochondria]
   Genes: HSD17B10 and HADHA and HADH

35. (No1)
   3-oxodecanoyl-CoA [mitochondria] + CoA [mitochondria] + 1.8769e-05 prot_P40939 [extracellular] + 1.8769e-05 prot_P42765 [extracellular] + 1.8769e-05 prot_P55084 [extracellular] => acetyl-CoA [mitochondria] + octanoyl-CoA [mitochondria]
   Genes: HADHA and HADHB and ACAA2

36. (arm)
   FAD + octanoyl-CoA => pmet_HMR_3149  (mitochondria)
   Genes: ACADM or ACAD9

37. (No1)
   1.4468e-05 prot_P11310 [extracellular] + pmet_HMR_3149 [mitochondria] => (2E)-octenoyl-CoA [mitochondria] + FADH2 [mitochondria]
   Genes: ACADM

38. (No1)
   (2E)-octenoyl-CoA [mitochondria] + H2O [mitochondria] + 4.9017e-08 prot_P30084 [extracellular] + 4.9017e-08 prot_P40939 [extracellular] + 4.9017e-08 prot_Q08426 [extracellular] => (S)-hydroxyoctanoyl-CoA [mitochondria]
   Genes: HADHA and EHHADH and ECHS1

39. (No1)
   (S)-hydroxyoctanoyl-CoA [mitochondria] + NAD+ [mitochondria] + 1.5288e-07 prot_P40939 [extracellular] + 1.5288e-07 prot_Q16836 [extracellular] + 1.5288e-07 prot_Q99714 [extracellular] => 3-oxooctanoyl-CoA [mitochondria] + H+ [mitochondria] + NADH [mitochondria]
   Genes: HSD17B10 and HADHA and HADH

40. (No1)
   3-oxooctanoyl-CoA [mitochondria] + CoA [mitochondria] + 1.8769e-05 prot_P40939 [extracellular] + 1.8769e-05 prot_P42765 [extracellular] + 1.8769e-05 prot_P55084 [extracellular] => acetyl-CoA [mitochondria] + hexanoyl-CoA [mitochondria]
   Genes: HADHA and HADHB and ACAA2

41. (No1)
   FAD [mitochondria] + hexanoyl-CoA [mitochondria] + 1.6534e-05 prot_P45954 [extracellular] => (2E)-hexenoyl-CoA [mitochondria] + FADH2 [mitochondria]
   Genes: ACADSB

42. (No1)
   (2E)-hexenoyl-CoA [mitochondria] + H2O [mitochondria] + 4.9017e-08 prot_P30084 [extracellular] + 4.9017e-08 prot_P40939 [extracellular] + 4.9017e-08 prot_Q08426 [extracellular] => (S)-hydroxyhexanoyl-CoA [mitochondria]
   Genes: HADHA and EHHADH and ECHS1

43. (No1)
   (S)-hydroxyhexanoyl-CoA [mitochondria] + NAD+ [mitochondria] + 1.5288e-07 prot_P40939 [extracellular] + 1.5288e-07 prot_Q16836 [extracellular] + 1.5288e-07 prot_Q99714 [extracellular] => 3-oxohexanoyl-CoA [mitochondria] + H+ [mitochondria] + NADH [mitochondria]
   Genes: HSD17B10 and HADHA and HADH

44. (No1)
   3-oxohexanoyl-CoA [mitochondria] + CoA [mitochondria] + 1.8769e-05 prot_P40939 [extracellular] + 1.8769e-05 prot_P42765 [extracellular] + 1.8769e-05 prot_P55084 [extracellular] => acetyl-CoA [mitochondria] + butyryl-CoA [mitochondria]
   Genes: HADHA and HADHB and ACAA2

45. (No2)
   2.8637e-08 prot_Q9H845 [extracellular] + pmet_HMR_3149 [mitochondria] => (2E)-octenoyl-CoA [mitochondria] + FADH2 [mitochondria]
   Genes: ACAD9

46. (No2)
   2.8637e-08 prot_Q9H845 [extracellular] + pmet_HMR_3142 [mitochondria] => (2E)-decenoyl-CoA [mitochondria] + FADH2 [mitochondria]
   Genes: ACAD9

47. (No2)
   1.4468e-05 prot_P11310 [extracellular] + pmet_HMR_3135 [mitochondria] => (2E)-dodecenoyl-CoA [mitochondria] + FADH2 [mitochondria]
   Genes: ACADM

48. (No3)
   2.8637e-08 prot_Q9H845 [extracellular] + pmet_HMR_3135 [mitochondria] => (2E)-dodecenoyl-CoA [mitochondria] + FADH2 [mitochondria]
   Genes: ACAD9

49. (No2)
   1.4468e-05 prot_P11310 [extracellular] + pmet_HMR_3128 [mitochondria] => (2E)-tetradecenoyl-CoA [mitochondria] + FADH2 [mitochondria]
   Genes: ACADM

50. (No3)
   2.8637e-08 prot_Q9H845 [extracellular] + pmet_HMR_3128 [mitochondria] => (2E)-tetradecenoyl-CoA [mitochondria] + FADH2 [mitochondria]
   Genes: ACAD9

51. (No2)
   1.4468e-05 prot_P11310 [extracellular] + pmet_HMR_3121 [mitochondria] => (2E)-hexadecenoyl-CoA [mitochondria] + FADH2 [mitochondria]
   Genes: ACADM

52. (No3)
   2.8637e-08 prot_Q9H845 [extracellular] + pmet_HMR_3121 [mitochondria] => (2E)-hexadecenoyl-CoA [mitochondria] + FADH2 [mitochondria]
   Genes: ACAD9

53. (No2)
   1.4468e-05 prot_P11310 [extracellular] + pmet_HMR_3115 [mitochondria] => (2E)-octadecenoyl-CoA [mitochondria] + FADH2 [mitochondria]
   Genes: ACADM

54. (No3)
   2.8637e-08 prot_Q9H845 [extracellular] + pmet_HMR_3115 [mitochondria] => (2E)-octadecenoyl-CoA [mitochondria] + FADH2 [mitochondria]
   Genes: ACAD9

55. (No2)
   1.4468e-05 prot_P11310 [extracellular] + pmet_HMR_3111 [mitochondria] => (2E)-eicosenoyl-CoA [mitochondria] + FADH2 [mitochondria]
   Genes: ACADM

56. (No3)
   2.8637e-08 prot_Q9H845 [extracellular] + pmet_HMR_3111 [mitochondria] => (2E)-eicosenoyl-CoA [mitochondria] + FADH2 [mitochondria]
   Genes: ACAD9

57. (No2)
   1.4468e-05 prot_P11310 [extracellular] + pmet_HMR_3107 [mitochondria] => (2E)-docosenoyl-CoA [mitochondria] + FADH2 [mitochondria]
   Genes: ACADM

58. (No3)
   2.8637e-08 prot_Q9H845 [extracellular] + pmet_HMR_3107 [mitochondria] => (2E)-docosenoyl-CoA [mitochondria] + FADH2 [mitochondria]
   Genes: ACAD9

59. (arm)
   (9E)-tetradecenoyl-CoA + 6 CoA + 5 FAD + 6 H2O + 6 NAD+ => pmet_HMR_3398  (mitochondria)
   Genes: ACAA1 or HSD17B10 or ACADVL or HADHA or ACADM or ECHS1 or HADHB or HADH or ACAA2 or ACAD9

60. (No1)
   1.8769e-05 prot_P09110 [extracellular] + pmet_HMR_3398 [mitochondria] => 7 acetyl-CoA [mitochondria] + 5 FADH2 [mitochondria] + 6 H+ [mitochondria] + 6 NADH [mitochondria]
   Genes: ACAA1

61. (No2)
   9.1726e-07 prot_Q99714 [extracellular] + pmet_HMR_3398 [mitochondria] => 7 acetyl-CoA [mitochondria] + 5 FADH2 [mitochondria] + 6 H+ [mitochondria] + 6 NADH [mitochondria]
   Genes: HSD17B10

62. (No3)
   6.825e-06 prot_P49748 [extracellular] + pmet_HMR_3398 [mitochondria] => 7 acetyl-CoA [mitochondria] + 5 FADH2 [mitochondria] + 6 H+ [mitochondria] + 6 NADH [mitochondria]
   Genes: ACADVL

63. (No4)
   2.3837e-06 prot_P40939 [extracellular] + pmet_HMR_3398 [mitochondria] => 7 acetyl-CoA [mitochondria] + 5 FADH2 [mitochondria] + 6 H+ [mitochondria] + 6 NADH [mitochondria]
   Genes: HADHA

64. (No5)
   1.4468e-05 prot_P11310 [extracellular] + pmet_HMR_3398 [mitochondria] => 7 acetyl-CoA [mitochondria] + 5 FADH2 [mitochondria] + 6 H+ [mitochondria] + 6 NADH [mitochondria]
   Genes: ACADM

65. (No6)
   4.9017e-08 prot_P30084 [extracellular] + pmet_HMR_3398 [mitochondria] => 7 acetyl-CoA [mitochondria] + 5 FADH2 [mitochondria] + 6 H+ [mitochondria] + 6 NADH [mitochondria]
   Genes: ECHS1

66. (No7)
   1.8769e-05 prot_P55084 [extracellular] + pmet_HMR_3398 [mitochondria] => 7 acetyl-CoA [mitochondria] + 5 FADH2 [mitochondria] + 6 H+ [mitochondria] + 6 NADH [mitochondria]
   Genes: HADHB

67. (No8)
   9.1726e-07 prot_Q16836 [extracellular] + pmet_HMR_3398 [mitochondria] => 7 acetyl-CoA [mitochondria] + 5 FADH2 [mitochondria] + 6 H+ [mitochondria] + 6 NADH [mitochondria]
   Genes: HADH

68. (No9)
   1.8769e-05 prot_P42765 [extracellular] + pmet_HMR_3398 [mitochondria] => 7 acetyl-CoA [mitochondria] + 5 FADH2 [mitochondria] + 6 H+ [mitochondria] + 6 NADH [mitochondria]
   Genes: ACAA2

69. (No10)
   2.8637e-08 prot_Q9H845 [extracellular] + pmet_HMR_3398 [mitochondria] => 7 acetyl-CoA [mitochondria] + 5 FADH2 [mitochondria] + 6 H+ [mitochondria] + 6 NADH [mitochondria]
   Genes: ACAD9

70. (arm)
   (13Z)-octadecenoyl-CoA + 8 CoA + 7 FAD + 8 H2O + 8 NAD+ => pmet_HMR_3406  (mitochondria)
   Genes: ACAA1 or HSD17B10 or ACADVL or HADHA or ACADM or ECHS1 or HADHB or HADH or ACAA2 or ACAD9

71. (No1)
   1.8769e-05 prot_P09110 [extracellular] + pmet_HMR_3406 [mitochondria] => 9 acetyl-CoA [mitochondria] + 7 FADH2 [mitochondria] + 8 H+ [mitochondria] + 8 NADH [mitochondria]
   Genes: ACAA1

72. (No2)
   1.223e-06 prot_Q99714 [extracellular] + pmet_HMR_3406 [mitochondria] => 9 acetyl-CoA [mitochondria] + 7 FADH2 [mitochondria] + 8 H+ [mitochondria] + 8 NADH [mitochondria]
   Genes: HSD17B10

73. (No3)
   6.825e-06 prot_P49748 [extracellular] + pmet_HMR_3406 [mitochondria] => 9 acetyl-CoA [mitochondria] + 7 FADH2 [mitochondria] + 8 H+ [mitochondria] + 8 NADH [mitochondria]
   Genes: ACADVL

74. (No4)
   2.3837e-06 prot_P40939 [extracellular] + pmet_HMR_3406 [mitochondria] => 9 acetyl-CoA [mitochondria] + 7 FADH2 [mitochondria] + 8 H+ [mitochondria] + 8 NADH [mitochondria]
   Genes: HADHA

75. (No5)
   1.4468e-05 prot_P11310 [extracellular] + pmet_HMR_3406 [mitochondria] => 9 acetyl-CoA [mitochondria] + 7 FADH2 [mitochondria] + 8 H+ [mitochondria] + 8 NADH [mitochondria]
   Genes: ACADM

76. (No6)
   4.9017e-08 prot_P30084 [extracellular] + pmet_HMR_3406 [mitochondria] => 9 acetyl-CoA [mitochondria] + 7 FADH2 [mitochondria] + 8 H+ [mitochondria] + 8 NADH [mitochondria]
   Genes: ECHS1

77. (No7)
   1.8769e-05 prot_P55084 [extracellular] + pmet_HMR_3406 [mitochondria] => 9 acetyl-CoA [mitochondria] + 7 FADH2 [mitochondria] + 8 H+ [mitochondria] + 8 NADH [mitochondria]
   Genes: HADHB

78. (No8)
   1.223e-06 prot_Q16836 [extracellular] + pmet_HMR_3406 [mitochondria] => 9 acetyl-CoA [mitochondria] + 7 FADH2 [mitochondria] + 8 H+ [mitochondria] + 8 NADH [mitochondria]
   Genes: HADH

79. (No9)
   1.8769e-05 prot_P42765 [extracellular] + pmet_HMR_3406 [mitochondria] => 9 acetyl-CoA [mitochondria] + 7 FADH2 [mitochondria] + 8 H+ [mitochondria] + 8 NADH [mitochondria]
   Genes: ACAA2

80. (No10)
   2.8637e-08 prot_Q9H845 [extracellular] + pmet_HMR_3406 [mitochondria] => 9 acetyl-CoA [mitochondria] + 7 FADH2 [mitochondria] + 8 H+ [mitochondria] + 8 NADH [mitochondria]
   Genes: ACAD9

81. (arm)
   (9E)-octadecenoyl-CoA + 8 CoA + 7 FAD + 8 H2O + 8 NAD+ => pmet_HMR_3407  (mitochondria)
   Genes: ACAA1 or HSD17B10 or ACADVL or HADHA or ACADM or ECHS1 or HADHB or HADH or ACAA2 or ACAD9

82. (No1)
   1.8769e-05 prot_P09110 [extracellular] + pmet_HMR_3407 [mitochondria] => 9 acetyl-CoA [mitochondria] + 7 FADH2 [mitochondria] + 8 H+ [mitochondria] + 8 NADH [mitochondria]
   Genes: ACAA1

83. (No2)
   1.223e-06 prot_Q99714 [extracellular] + pmet_HMR_3407 [mitochondria] => 9 acetyl-CoA [mitochondria] + 7 FADH2 [mitochondria] + 8 H+ [mitochondria] + 8 NADH [mitochondria]
   Genes: HSD17B10

84. (No3)
   6.825e-06 prot_P49748 [extracellular] + pmet_HMR_3407 [mitochondria] => 9 acetyl-CoA [mitochondria] + 7 FADH2 [mitochondria] + 8 H+ [mitochondria] + 8 NADH [mitochondria]
   Genes: ACADVL

85. (No4)
   2.3837e-06 prot_P40939 [extracellular] + pmet_HMR_3407 [mitochondria] => 9 acetyl-CoA [mitochondria] + 7 FADH2 [mitochondria] + 8 H+ [mitochondria] + 8 NADH [mitochondria]
   Genes: HADHA

86. (No5)
   1.4468e-05 prot_P11310 [extracellular] + pmet_HMR_3407 [mitochondria] => 9 acetyl-CoA [mitochondria] + 7 FADH2 [mitochondria] + 8 H+ [mitochondria] + 8 NADH [mitochondria]
   Genes: ACADM

87. (No6)
   4.9017e-08 prot_P30084 [extracellular] + pmet_HMR_3407 [mitochondria] => 9 acetyl-CoA [mitochondria] + 7 FADH2 [mitochondria] + 8 H+ [mitochondria] + 8 NADH [mitochondria]
   Genes: ECHS1

88. (No7)
   1.8769e-05 prot_P55084 [extracellular] + pmet_HMR_3407 [mitochondria] => 9 acetyl-CoA [mitochondria] + 7 FADH2 [mitochondria] + 8 H+ [mitochondria] + 8 NADH [mitochondria]
   Genes: HADHB

89. (No8)
   1.223e-06 prot_Q16836 [extracellular] + pmet_HMR_3407 [mitochondria] => 9 acetyl-CoA [mitochondria] + 7 FADH2 [mitochondria] + 8 H+ [mitochondria] + 8 NADH [mitochondria]
   Genes: HADH

90. (No9)
   1.8769e-05 prot_P42765 [extracellular] + pmet_HMR_3407 [mitochondria] => 9 acetyl-CoA [mitochondria] + 7 FADH2 [mitochondria] + 8 H+ [mitochondria] + 8 NADH [mitochondria]
   Genes: ACAA2

91. (No10)
   2.8637e-08 prot_Q9H845 [extracellular] + pmet_HMR_3407 [mitochondria] => 9 acetyl-CoA [mitochondria] + 7 FADH2 [mitochondria] + 8 H+ [mitochondria] + 8 NADH [mitochondria]
   Genes: ACAD9

92. (arm)
   (7Z)-octadecenoyl-CoA + 8 CoA + 7 FAD + 8 H2O + 8 NAD+ => pmet_HMR_3408  (mitochondria)
   Genes: ACAA1 or HSD17B10 or ACADVL or HADHA or ACADM or ECHS1 or HADHB or HADH or ACAA2 or ACAD9

93. (No1)
   1.8769e-05 prot_P09110 [extracellular] + pmet_HMR_3408 [mitochondria] => 9 acetyl-CoA [mitochondria] + 7 FADH2 [mitochondria] + 8 H+ [mitochondria] + 8 NADH [mitochondria]
   Genes: ACAA1

94. (No2)
   1.223e-06 prot_Q99714 [extracellular] + pmet_HMR_3408 [mitochondria] => 9 acetyl-CoA [mitochondria] + 7 FADH2 [mitochondria] + 8 H+ [mitochondria] + 8 NADH [mitochondria]
   Genes: HSD17B10

95. (No3)
   6.825e-06 prot_P49748 [extracellular] + pmet_HMR_3408 [mitochondria] => 9 acetyl-CoA [mitochondria] + 7 FADH2 [mitochondria] + 8 H+ [mitochondria] + 8 NADH [mitochondria]
   Genes: ACADVL

96. (No4)
   2.3837e-06 prot_P40939 [extracellular] + pmet_HMR_3408 [mitochondria] => 9 acetyl-CoA [mitochondria] + 7 FADH2 [mitochondria] + 8 H+ [mitochondria] + 8 NADH [mitochondria]
   Genes: HADHA

97. (No5)
   1.4468e-05 prot_P11310 [extracellular] + pmet_HMR_3408 [mitochondria] => 9 acetyl-CoA [mitochondria] + 7 FADH2 [mitochondria] + 8 H+ [mitochondria] + 8 NADH [mitochondria]
   Genes: ACADM

98. (No6)
   4.9017e-08 prot_P30084 [extracellular] + pmet_HMR_3408 [mitochondria] => 9 acetyl-CoA [mitochondria] + 7 FADH2 [mitochondria] + 8 H+ [mitochondria] + 8 NADH [mitochondria]
   Genes: ECHS1

99. (No7)
   1.8769e-05 prot_P55084 [extracellular] + pmet_HMR_3408 [mitochondria] => 9 acetyl-CoA [mitochondria] + 7 FADH2 [mitochondria] + 8 H+ [mitochondria] + 8 NADH [mitochondria]
   Genes: HADHB

100. (No8)
   1.223e-06 prot_Q16836 [extracellular] + pmet_HMR_3408 [mitochondria] => 9 acetyl-CoA [mitochondria] + 7 FADH2 [mitochondria] + 8 H+ [mitochondria] + 8 NADH [mitochondria]
   Genes: HADH

101. (No9)
   1.8769e-05 prot_P42765 [extracellular] + pmet_HMR_3408 [mitochondria] => 9 acetyl-CoA [mitochondria] + 7 FADH2 [mitochondria] + 8 H+ [mitochondria] + 8 NADH [mitochondria]
   Genes: ACAA2

102. (No10)
   2.8637e-08 prot_Q9H845 [extracellular] + pmet_HMR_3408 [mitochondria] => 9 acetyl-CoA [mitochondria] + 7 FADH2 [mitochondria] + 8 H+ [mitochondria] + 8 NADH [mitochondria]
   Genes: ACAD9

103. (arm)
   (6Z,9Z)-octadecadienoyl-CoA + 8 CoA + 6 FAD + 8 H2O + 8 NAD+ => pmet_HMR_3409  (mitochondria)
   Genes: ACAA1 or HSD17B10 or ACADVL or HADHA or ACADM or ECHS1 or HADHB or HADH or ACAA2 or ACAD9

104. (No1)
   1.8769e-05 prot_P09110 [extracellular] + pmet_HMR_3409 [mitochondria] => 9 acetyl-CoA [mitochondria] + 6 FADH2 [mitochondria] + 8 H+ [mitochondria] + 8 NADH [mitochondria]
   Genes: ACAA1

105. (No2)
   1.223e-06 prot_Q99714 [extracellular] + pmet_HMR_3409 [mitochondria] => 9 acetyl-CoA [mitochondria] + 6 FADH2 [mitochondria] + 8 H+ [mitochondria] + 8 NADH [mitochondria]
   Genes: HSD17B10

106. (No3)
   6.825e-06 prot_P49748 [extracellular] + pmet_HMR_3409 [mitochondria] => 9 acetyl-CoA [mitochondria] + 6 FADH2 [mitochondria] + 8 H+ [mitochondria] + 8 NADH [mitochondria]
   Genes: ACADVL

107. (No4)
   2.3837e-06 prot_P40939 [extracellular] + pmet_HMR_3409 [mitochondria] => 9 acetyl-CoA [mitochondria] + 6 FADH2 [mitochondria] + 8 H+ [mitochondria] + 8 NADH [mitochondria]
   Genes: HADHA

108. (No5)
   1.4468e-05 prot_P11310 [extracellular] + pmet_HMR_3409 [mitochondria] => 9 acetyl-CoA [mitochondria] + 6 FADH2 [mitochondria] + 8 H+ [mitochondria] + 8 NADH [mitochondria]
   Genes: ACADM

109. (No6)
   4.9017e-08 prot_P30084 [extracellular] + pmet_HMR_3409 [mitochondria] => 9 acetyl-CoA [mitochondria] + 6 FADH2 [mitochondria] + 8 H+ [mitochondria] + 8 NADH [mitochondria]
   Genes: ECHS1

110. (No7)
   1.8769e-05 prot_P55084 [extracellular] + pmet_HMR_3409 [mitochondria] => 9 acetyl-CoA [mitochondria] + 6 FADH2 [mitochondria] + 8 H+ [mitochondria] + 8 NADH [mitochondria]
   Genes: HADHB

111. (No8)
   1.223e-06 prot_Q16836 [extracellular] + pmet_HMR_3409 [mitochondria] => 9 acetyl-CoA [mitochondria] + 6 FADH2 [mitochondria] + 8 H+ [mitochondria] + 8 NADH [mitochondria]
   Genes: HADH

112. (No9)
   1.8769e-05 prot_P42765 [extracellular] + pmet_HMR_3409 [mitochondria] => 9 acetyl-CoA [mitochondria] + 6 FADH2 [mitochondria] + 8 H+ [mitochondria] + 8 NADH [mitochondria]
   Genes: ACAA2

113. (No10)
   2.8637e-08 prot_Q9H845 [extracellular] + pmet_HMR_3409 [mitochondria] => 9 acetyl-CoA [mitochondria] + 6 FADH2 [mitochondria] + 8 H+ [mitochondria] + 8 NADH [mitochondria]
   Genes: ACAD9

114. (arm)
   9-eicosenoyl-CoA + 9 CoA + 8 FAD + 9 H2O + 9 NAD+ => pmet_HMR_3411  (mitochondria)
   Genes: ACAA1 or HSD17B10 or ACADVL or HADHA or ACADM or ECHS1 or HADHB or HADH or ACAA2 or ACAD9

115. (No1)
   1.8769e-05 prot_P09110 [extracellular] + pmet_HMR_3411 [mitochondria] => 10 acetyl-CoA [mitochondria] + 8 FADH2 [mitochondria] + 9 H+ [mitochondria] + 9 NADH [mitochondria]
   Genes: ACAA1

116. (No2)
   1.3759e-06 prot_Q99714 [extracellular] + pmet_HMR_3411 [mitochondria] => 10 acetyl-CoA [mitochondria] + 8 FADH2 [mitochondria] + 9 H+ [mitochondria] + 9 NADH [mitochondria]
   Genes: HSD17B10

117. (No3)
   6.825e-06 prot_P49748 [extracellular] + pmet_HMR_3411 [mitochondria] => 10 acetyl-CoA [mitochondria] + 8 FADH2 [mitochondria] + 9 H+ [mitochondria] + 9 NADH [mitochondria]
   Genes: ACADVL

118. (No4)
   2.3837e-06 prot_P40939 [extracellular] + pmet_HMR_3411 [mitochondria] => 10 acetyl-CoA [mitochondria] + 8 FADH2 [mitochondria] + 9 H+ [mitochondria] + 9 NADH [mitochondria]
   Genes: HADHA

119. (No5)
   1.4468e-05 prot_P11310 [extracellular] + pmet_HMR_3411 [mitochondria] => 10 acetyl-CoA [mitochondria] + 8 FADH2 [mitochondria] + 9 H+ [mitochondria] + 9 NADH [mitochondria]
   Genes: ACADM

120. (No6)
   4.9017e-08 prot_P30084 [extracellular] + pmet_HMR_3411 [mitochondria] => 10 acetyl-CoA [mitochondria] + 8 FADH2 [mitochondria] + 9 H+ [mitochondria] + 9 NADH [mitochondria]
   Genes: ECHS1

121. (No7)
   1.8769e-05 prot_P55084 [extracellular] + pmet_HMR_3411 [mitochondria] => 10 acetyl-CoA [mitochondria] + 8 FADH2 [mitochondria] + 9 H+ [mitochondria] + 9 NADH [mitochondria]
   Genes: HADHB

122. (No8)
   1.3759e-06 prot_Q16836 [extracellular] + pmet_HMR_3411 [mitochondria] => 10 acetyl-CoA [mitochondria] + 8 FADH2 [mitochondria] + 9 H+ [mitochondria] + 9 NADH [mitochondria]
   Genes: HADH

123. (No9)
   1.8769e-05 prot_P42765 [extracellular] + pmet_HMR_3411 [mitochondria] => 10 acetyl-CoA [mitochondria] + 8 FADH2 [mitochondria] + 9 H+ [mitochondria] + 9 NADH [mitochondria]
   Genes: ACAA2

124. (No10)
   2.8637e-08 prot_Q9H845 [extracellular] + pmet_HMR_3411 [mitochondria] => 10 acetyl-CoA [mitochondria] + 8 FADH2 [mitochondria] + 9 H+ [mitochondria] + 9 NADH [mitochondria]
   Genes: ACAD9

125. (arm)
   (8Z,11Z)-eicosadienoyl-CoA + 9 CoA + 7 FAD + 9 H2O + 9 NAD+ => pmet_HMR_3413  (mitochondria)
   Genes: ACAA1 or HSD17B10 or ACADVL or HADHA or ACADM or ECHS1 or HADHB or HADH or ACAA2 or ACAD9

126. (No1)
   1.8769e-05 prot_P09110 [extracellular] + pmet_HMR_3413 [mitochondria] => 10 acetyl-CoA [mitochondria] + 7 FADH2 [mitochondria] + 9 H+ [mitochondria] + 9 NADH [mitochondria]
   Genes: ACAA1

127. (No2)
   1.3759e-06 prot_Q99714 [extracellular] + pmet_HMR_3413 [mitochondria] => 10 acetyl-CoA [mitochondria] + 7 FADH2 [mitochondria] + 9 H+ [mitochondria] + 9 NADH [mitochondria]
   Genes: HSD17B10

128. (No3)
   6.825e-06 prot_P49748 [extracellular] + pmet_HMR_3413 [mitochondria] => 10 acetyl-CoA [mitochondria] + 7 FADH2 [mitochondria] + 9 H+ [mitochondria] + 9 NADH [mitochondria]
   Genes: ACADVL

129. (No4)
   2.3837e-06 prot_P40939 [extracellular] + pmet_HMR_3413 [mitochondria] => 10 acetyl-CoA [mitochondria] + 7 FADH2 [mitochondria] + 9 H+ [mitochondria] + 9 NADH [mitochondria]
   Genes: HADHA

130. (No5)
   1.4468e-05 prot_P11310 [extracellular] + pmet_HMR_3413 [mitochondria] => 10 acetyl-CoA [mitochondria] + 7 FADH2 [mitochondria] + 9 H+ [mitochondria] + 9 NADH [mitochondria]
   Genes: ACADM

131. (No6)
   4.9017e-08 prot_P30084 [extracellular] + pmet_HMR_3413 [mitochondria] => 10 acetyl-CoA [mitochondria] + 7 FADH2 [mitochondria] + 9 H+ [mitochondria] + 9 NADH [mitochondria]
   Genes: ECHS1

132. (No7)
   1.8769e-05 prot_P55084 [extracellular] + pmet_HMR_3413 [mitochondria] => 10 acetyl-CoA [mitochondria] + 7 FADH2 [mitochondria] + 9 H+ [mitochondria] + 9 NADH [mitochondria]
   Genes: HADHB

133. (No8)
   1.3759e-06 prot_Q16836 [extracellular] + pmet_HMR_3413 [mitochondria] => 10 acetyl-CoA [mitochondria] + 7 FADH2 [mitochondria] + 9 H+ [mitochondria] + 9 NADH [mitochondria]
   Genes: HADH

134. (No9)
   1.8769e-05 prot_P42765 [extracellular] + pmet_HMR_3413 [mitochondria] => 10 acetyl-CoA [mitochondria] + 7 FADH2 [mitochondria] + 9 H+ [mitochondria] + 9 NADH [mitochondria]
   Genes: ACAA2

135. (No10)
   2.8637e-08 prot_Q9H845 [extracellular] + pmet_HMR_3413 [mitochondria] => 10 acetyl-CoA [mitochondria] + 7 FADH2 [mitochondria] + 9 H+ [mitochondria] + 9 NADH [mitochondria]
   Genes: ACAD9

136. (arm)
   (5Z,8Z,11Z)-eicosatrienoyl-CoA + 9 CoA + 6 FAD + 9 H2O + 9 NAD+ => pmet_HMR_3414  (mitochondria)
   Genes: ACAA1 or HSD17B10 or ACADVL or HADHA or ACADM or ECHS1 or HADHB or HADH or ACAA2 or ACAD9

137. (No1)
   1.8769e-05 prot_P09110 [extracellular] + pmet_HMR_3414 [mitochondria] => 10 acetyl-CoA [mitochondria] + 6 FADH2 [mitochondria] + 9 H+ [mitochondria] + 9 NADH [mitochondria]
   Genes: ACAA1

138. (No2)
   1.3759e-06 prot_Q99714 [extracellular] + pmet_HMR_3414 [mitochondria] => 10 acetyl-CoA [mitochondria] + 6 FADH2 [mitochondria] + 9 H+ [mitochondria] + 9 NADH [mitochondria]
   Genes: HSD17B10

139. (No3)
   6.825e-06 prot_P49748 [extracellular] + pmet_HMR_3414 [mitochondria] => 10 acetyl-CoA [mitochondria] + 6 FADH2 [mitochondria] + 9 H+ [mitochondria] + 9 NADH [mitochondria]
   Genes: ACADVL

140. (No4)
   2.3837e-06 prot_P40939 [extracellular] + pmet_HMR_3414 [mitochondria] => 10 acetyl-CoA [mitochondria] + 6 FADH2 [mitochondria] + 9 H+ [mitochondria] + 9 NADH [mitochondria]
   Genes: HADHA

141. (No5)
   1.4468e-05 prot_P11310 [extracellular] + pmet_HMR_3414 [mitochondria] => 10 acetyl-CoA [mitochondria] + 6 FADH2 [mitochondria] + 9 H+ [mitochondria] + 9 NADH [mitochondria]
   Genes: ACADM

142. (No6)
   4.9017e-08 prot_P30084 [extracellular] + pmet_HMR_3414 [mitochondria] => 10 acetyl-CoA [mitochondria] + 6 FADH2 [mitochondria] + 9 H+ [mitochondria] + 9 NADH [mitochondria]
   Genes: ECHS1

143. (No7)
   1.8769e-05 prot_P55084 [extracellular] + pmet_HMR_3414 [mitochondria] => 10 acetyl-CoA [mitochondria] + 6 FADH2 [mitochondria] + 9 H+ [mitochondria] + 9 NADH [mitochondria]
   Genes: HADHB

144. (No8)
   1.3759e-06 prot_Q16836 [extracellular] + pmet_HMR_3414 [mitochondria] => 10 acetyl-CoA [mitochondria] + 6 FADH2 [mitochondria] + 9 H+ [mitochondria] + 9 NADH [mitochondria]
   Genes: HADH

145. (No9)
   1.8769e-05 prot_P42765 [extracellular] + pmet_HMR_3414 [mitochondria] => 10 acetyl-CoA [mitochondria] + 6 FADH2 [mitochondria] + 9 H+ [mitochondria] + 9 NADH [mitochondria]
   Genes: ACAA2

146. (No10)
   2.8637e-08 prot_Q9H845 [extracellular] + pmet_HMR_3414 [mitochondria] => 10 acetyl-CoA [mitochondria] + 6 FADH2 [mitochondria] + 9 H+ [mitochondria] + 9 NADH [mitochondria]
   Genes: ACAD9

147. (arm)
   (11Z)-docosenoyl-CoA + 10 CoA + 9 FAD + 10 H2O + 10 NAD+ => pmet_HMR_3416  (mitochondria)
   Genes: ACAA1 or HSD17B10 or ACADVL or HADHA or ACADM or ECHS1 or HADHB or HADH or ACAA2 or ACAD9

148. (No1)
   1.8769e-05 prot_P09110 [extracellular] + pmet_HMR_3416 [mitochondria] => 11 acetyl-CoA [mitochondria] + 9 FADH2 [mitochondria] + 10 H+ [mitochondria] + 10 NADH [mitochondria]
   Genes: ACAA1

149. (No2)
   1.5288e-06 prot_Q99714 [extracellular] + pmet_HMR_3416 [mitochondria] => 11 acetyl-CoA [mitochondria] + 9 FADH2 [mitochondria] + 10 H+ [mitochondria] + 10 NADH [mitochondria]
   Genes: HSD17B10

150. (No3)
   6.825e-06 prot_P49748 [extracellular] + pmet_HMR_3416 [mitochondria] => 11 acetyl-CoA [mitochondria] + 9 FADH2 [mitochondria] + 10 H+ [mitochondria] + 10 NADH [mitochondria]
   Genes: ACADVL

151. (No4)
   2.3837e-06 prot_P40939 [extracellular] + pmet_HMR_3416 [mitochondria] => 11 acetyl-CoA [mitochondria] + 9 FADH2 [mitochondria] + 10 H+ [mitochondria] + 10 NADH [mitochondria]
   Genes: HADHA

152. (No5)
   1.4468e-05 prot_P11310 [extracellular] + pmet_HMR_3416 [mitochondria] => 11 acetyl-CoA [mitochondria] + 9 FADH2 [mitochondria] + 10 H+ [mitochondria] + 10 NADH [mitochondria]
   Genes: ACADM

153. (No6)
   4.9017e-08 prot_P30084 [extracellular] + pmet_HMR_3416 [mitochondria] => 11 acetyl-CoA [mitochondria] + 9 FADH2 [mitochondria] + 10 H+ [mitochondria] + 10 NADH [mitochondria]
   Genes: ECHS1

154. (No7)
   1.8769e-05 prot_P55084 [extracellular] + pmet_HMR_3416 [mitochondria] => 11 acetyl-CoA [mitochondria] + 9 FADH2 [mitochondria] + 10 H+ [mitochondria] + 10 NADH [mitochondria]
   Genes: HADHB

155. (No8)
   1.5288e-06 prot_Q16836 [extracellular] + pmet_HMR_3416 [mitochondria] => 11 acetyl-CoA [mitochondria] + 9 FADH2 [mitochondria] + 10 H+ [mitochondria] + 10 NADH [mitochondria]
   Genes: HADH

156. (No9)
   1.8769e-05 prot_P42765 [extracellular] + pmet_HMR_3416 [mitochondria] => 11 acetyl-CoA [mitochondria] + 9 FADH2 [mitochondria] + 10 H+ [mitochondria] + 10 NADH [mitochondria]
   Genes: ACAA2

Subsystem: Beta oxidation of even-chain fatty acids (mitochondrial)